Organism: Rattus norvegicus
Category: Metabolite Pathway / Metabolic
Propagated by homology from PW016558

Summary
Phosphatidylethanolamines (PE) are a class of phospholipids that incorporate a phosphoric acid headgroup into a diacylglycerol backbone. They are the second most abundant phospholipid in eukaryotic cell membranes, and contrary to phosphatidylcholine, it is concentrated with phosphatidylserine in the cell membrane's inner leaflet. In the visualization, all enzymes that are dark green in colour are membrane-localized. The first pathway synthesizes phosphatidylethanolamine from ethanolamine via the Kennedy pathway. First, the cytosol-localized enzyme choline/ethanolamine kinase catalyzes the conversion of choline into phosphocholine. Second, choline-phosphate cytidylyltransferase, localized to the endoplasmic reticulum membrane, catalyzes the conversion of phosphocholine to CDP-choline. Last, choline/ethanolaminephosphotransferase catalyzes phosphatidylcholine biosynthesis from CDP-choline. It requires either magnesium or manganese ions as cofactors. Phosphatidylethanolamine is also synthesized from phosphatidylserine at the mitochondrial inner membrane by phosphatidylserine decarboxylase. Phosphatidylserine, itself, is synthesized using a base-exchange reaction with phosphatidylcholine. This reaction is catalyzed by phosphatidylserine synthase which is located in the endoplasmic reticulum membrane.

Proteins
Phosphatidylserine decarboxylase proenzyme, mitochondrial (Pisd, D3ZAW2); Phosphatidylserine synthase 1 (Ptdss1, Q5PQL5); Ethanolamine-phosphate cytidylyltransferase (Pcyt2, O88637); Choline kinase alpha (Chka, Q01134); Cholinephosphotransferase 1 (Chpt1, Q66H21)

Metabolites
Adenosine diphosphate; Adenosine triphosphate; CDP-Ethanolamine; Carbon dioxide; Choline; Cytidine monophosphate; Cytidine triphosphate; DG(22:1(13Z)/22:2(13Z,16Z)/0:0); Ethanolamine; Hydrogen Ion; L-Serine; O-Phosphoethanolamine; PC(22:1(13Z)/22:2(13Z,16Z)); PE(22:1(13Z)/22:2(13Z,16Z)); PS(22:1(13Z)/22:2(13Z,16Z)); Pyrophosphate

Reactions
1. L-Serine + PC(22:1(13Z)/22:2(13Z,16Z)) => Choline + PS(22:1(13Z)/22:2(13Z,16Z)); catalyst: Phosphatidylserine synthase 1 (Ptdss1); EC 2.7.8.-
2. Transport: PS(22:1(13Z)/22:2(13Z,16Z)) [Endoplasmic Reticulum Membrane] => PS(22:1(13Z)/22:2(13Z,16Z)) [Mitochondrial Inner Membrane]
3. PS(22:1(13Z)/22:2(13Z,16Z)) => PE(22:1(13Z)/22:2(13Z,16Z)) + Carbon dioxide; catalyst: Phosphatidylserine decarboxylase proenzyme, mitochondrial (Pisd)
4. Transport: PE(22:1(13Z)/22:2(13Z,16Z)) [Endoplasmic Reticulum Membrane] => PE(22:1(13Z)/22:2(13Z,16Z)) [Mitochondrial Inner Membrane]
5. Ethanolamine + Adenosine triphosphate => Adenosine diphosphate + Hydrogen Ion + O-Phosphoethanolamine; catalyst: Choline/ethanolamine kinase (Chka); EC 2.7.1.82
6. Cytidine triphosphate + O-Phosphoethanolamine => CDP-Ethanolamine + Pyrophosphate; catalyst: Ethanolamine-phosphate cytidylyltransferase (Pcyt2); EC 2.7.7.14
7. CDP-Ethanolamine + DG(22:1(13Z)/22:2(13Z,16Z)/0:0) => Cytidine monophosphate + PE(22:1(13Z)/22:2(13Z,16Z)); catalyst: Cholinephosphotransferase 1 (Chpt1)

Linked pathways
Phosphatidylcholine Biosynthesis via PC(22:1(13Z)/22:2(13Z,16Z))

References
PMID 15057822, PMID 15632090, PMID 22673903, PMID 15489334, PMID 6862014, PMID 2618245

Pathway: Phosphatidylethanolamine Biosynthesis PE(22:1(13Z)/22:2(13Z,16Z)) (SMP0087880, PW088899)